A KEGG organism pathway
Organism: Bacillus subtilis subsp. subtilis BSP1 (Prokaryotes > Bacteria > Bacilli > Bacillus)
Derived from the reference map by orthology, which does not show that the pathway is active here.

[Reactions]
1D-myo-Inositol 3-phosphate => myo-Inositol. 1D-myo-Inositol 3-phosphate + H2O <=> myo-Inositol + Orthophosphate (R01187, EC 3.1.3.25). Catalysed by myo-inositol-1(or 4)-monophosphatase: A7A1_0560.
Inositol 1-phosphate => myo-Inositol. Inositol 1-phosphate + H2O <=> myo-Inositol + Orthophosphate (R01185, EC 3.1.3.25). Catalysed by myo-inositol-1(or 4)-monophosphatase: A7A1_0560.
myo-Inositol <=> 2,4,6/3,5-Pentahydroxycyclohexanone. myo-Inositol + NAD+ <=> 2,4,6/3,5-Pentahydroxycyclohexanone + NADH + H+ (R01183, EC 1.1.1.18). Catalysed by myo-inositol 2-dehydrogenase / D-chiro-inositol 1-dehydrogenase: A7A1_0419, A7A1_1972.
2,4,6/3,5-Pentahydroxycyclohexanone <=> 3D-3,5/4-Trihydroxycyclohexane-1,2-dione. 2,4,6/3,5-Pentahydroxycyclohexanone <=> 3D-3,5/4-Trihydroxycyclohexane-1,2-dione + H2O (R02782, EC 4.2.1.44). Catalysed by inosose dehydratase: A7A1_1970.
3D-3,5/4-Trihydroxycyclohexane-1,2-dione => 5-Deoxy-D-glucuronate. 3D-3,5/4-Trihydroxycyclohexane-1,2-dione + H2O <=> 5-Deoxy-D-glucuronate (R08603, EC 3.7.1.22). Catalysed by 3D-(3,5/4)-trihydroxycyclohexane-1,2-dione acylhydrolase (decyclizing): A7A1_1969.
5-Deoxy-D-glucuronate <=> 2-Deoxy-5-keto-D-gluconic acid (R08503, EC 5.3.1.30). Catalysed by 5-deoxy-glucuronate isomerase: A7A1_1967.
2-Deoxy-5-keto-D-gluconic acid => 2-Deoxy-5-keto-D-gluconic acid 6-phosphate. 2-Deoxy-5-keto-D-gluconic acid + ATP <=> 2-Deoxy-5-keto-D-gluconic acid 6-phosphate + ADP (R05661, EC 2.7.1.92). Catalysed by 5-dehydro-2-deoxygluconokinase: A7A1_1968.
2-Deoxy-5-keto-D-gluconic acid 6-phosphate => Glycerone phosphate + 3-Oxopropanoate. 2-Deoxy-5-keto-D-gluconic acid 6-phosphate <=> 3-Oxopropanoate + Glycerone phosphate (R05378, EC 4.1.2.29). Catalysed by 6-phospho-5-dehydro-2-deoxy-D-gluconate aldolase: A7A1_1975.
3-Oxopropanoate => Acetyl-CoA. 3-Oxopropanoate + CoA + NAD+ <=> Acetyl-CoA + CO2 + NADH + H+ (R00705, EC 1.2.1.18, 1.2.1.27). Catalysed by malonate-semialdehyde dehydrogenase (acetylating) / methylmalonate-semialdehyde dehydrogenase: A7A1_1966.
3-Oxopropanoate => Acetyl-CoA. 3-Oxopropanoate + CoA + NADP+ <=> Acetyl-CoA + CO2 + NADPH + H+ (R00706, EC 1.2.1.18). Catalysed by malonate-semialdehyde dehydrogenase (acetylating) / methylmalonate-semialdehyde dehydrogenase: A7A1_1966.
Glycerone phosphate => D-Glyceraldehyde 3-phosphate. D-Glyceraldehyde 3-phosphate <=> Glycerone phosphate (R01015, EC 5.3.1.1). Catalysed by triosephosphate isomerase (TIM): A7A1_2611.
myo-Inositol 4-phosphate => myo-Inositol. myo-Inositol 4-phosphate + H2O <=> myo-Inositol + Orthophosphate (R01186, EC 3.1.3.25). Catalysed by myo-inositol-1(or 4)-monophosphatase: A7A1_0560.
Phytic acid => D-myo-Inositol 1,2,4,5,6-pentakisphosphate. Phytic acid + H2O <=> D-myo-Inositol 1,2,4,5,6-pentakisphosphate + Orthophosphate (R03371, EC 3.1.3.8). Catalysed by 3-phytase: A7A1_2852.
1D-chiro-Inositol <=> 1-Keto-D-chiro-inositol. 1D-chiro-Inositol + NAD+ <=> 1-Keto-D-chiro-inositol + NADH + H+ (R09951, EC 1.1.1.369). Catalysed by myo-inositol 2-dehydrogenase / D-chiro-inositol 1-dehydrogenase: A7A1_0419, A7A1_1972.
1-Keto-D-chiro-inositol <=> 2,4,6/3,5-Pentahydroxycyclohexanone (R09952, EC 5.3.99.11). Catalysed by 2-keto-myo-inositol isomerase: A7A1_1974.
scyllo-Inositol <=> 2,4,6/3,5-Pentahydroxycyclohexanone. scyllo-Inositol + NAD+ <=> 2,4,6/3,5-Pentahydroxycyclohexanone + NADH + H+ (R09953, EC 1.1.1.370). Catalysed by scyllo-inositol 2-dehydrogenase (NAD+): A7A1_0901.
scyllo-Inositol <=> 2,4,6/3,5-Pentahydroxycyclohexanone. scyllo-Inositol + NADP+ <=> 2,4,6/3,5-Pentahydroxycyclohexanone + NADPH + H+ (R09954, EC 1.1.1.371, 1.1.1.-). Catalysed by scyllo-inositol 2-dehydrogenase (NADP+): A7A1_2571; scyllo-inositol 2-dehydrogenase (NADP+): A7A1_2228.

Name of this pathway: Inositol phosphate metabolism - Bacillus subtilis subsp. subtilis BSP1
KEGG pathway bsl00562
Class: Metabolism > Carbohydrate metabolism
